Glyoxylate Metabolism in an organism or community that the file does not name
Subsystem of iSFV_1184 (pascalaldo/bigg_models_data), a genome-scale metabolic model of an organism or community that the file does not name. It holds 4 reactions and 4 genes.

1. glyoxalate carboligase (GLXCL), EC 4.1.1.47
   2 Glyoxylate + H+ → 2-Hydroxy-3-oxopropanoate + CO2  (cytosol)
   Genes: SFV_0474

2. Glycolate dehydrogenase (NAD) (GLYCLTDx), EC 1.1.1.26, 1.1.1.29, 1.1.1.79
   Glyoxylate + H+ + NADH → NAD+ + Glycolate  (cytosol)
   Genes: SFV_3534 or ghrA

3. Glycolate dehydrogenase (NADP) (GLYCLTDy), EC 1.1.1.79
   H+ + Glyoxylate + NADPH → NADP+ + Glycolate  (cytosol)
   Genes: ghrA or SFV_3534

4. glycerate kinase (GLYCK), EC 2.7.1.31
   ATP + (R)-Glycerate → 3-Phospho-D-glycerate + ADP + H+  (cytosol)
   Genes: SFV_3164